Pathway: Carbon fixation in photosynthetic organisms - Leptolyngbya sp. 15MV
KEGG pathway lepv00710
Organism: Leptolyngbya sp. 15MV (Prokaryotes > Bacteria > Cyanobacteriota > Leptolyngbya)
Derived from the reference map by orthology, which does not show that the pathway is active here.
Only part of this genome's gene assignments is listed here.
Class: Metabolism > Energy metabolism

## Reactions
3-Phospho-D-glyceroyl phosphate => D-Glyceraldehyde 3-phosphate. D-Glyceraldehyde 3-phosphate + Orthophosphate + NAD+ <=> 3-Phospho-D-glyceroyl phosphate + NADH + H+ (R01061, EC 1.2.1.12). Catalysed by glyceraldehyde 3-phosphate dehydrogenase (phosphorylating): gap (J4558_07525), gap (J4558_26630).
D-Glyceraldehyde 3-phosphate <=> Glycerone phosphate (R01015, EC 5.3.1.1). Catalysed by triosephosphate isomerase (TIM): tpiA (J4558_02620).
D-Fructose 1,6-bisphosphate => D-Fructose 6-phosphate. D-Fructose 1,6-bisphosphate + H2O <=> D-Fructose 6-phosphate + Orthophosphate (R00762, EC 3.1.3.11). Catalysed by fructose-1,6-bisphosphatase II / sedoheptulose-1,7-bisphosphatase: glpX (J4558_04085), glpX (J4558_21860).
D-Erythrose 4-phosphate + D-Fructose 6-phosphate => Sedoheptulose 7-phosphate + D-Glyceraldehyde 3-phosphate. Sedoheptulose 7-phosphate + D-Glyceraldehyde 3-phosphate <=> D-Erythrose 4-phosphate + D-Fructose 6-phosphate (R08575, EC 2.2.1.2). Catalysed by transaldolase: fsa (J4558_19550).
Sedoheptulose 1,7-bisphosphate => Sedoheptulose 7-phosphate. Sedoheptulose 1,7-bisphosphate + H2O <=> Sedoheptulose 7-phosphate + Orthophosphate (R01845, EC 3.1.3.11, 3.1.3.37). Catalysed by fructose-1,6-bisphosphatase II / sedoheptulose-1,7-bisphosphatase: glpX.
D-Ribose 5-phosphate <=> D-Ribulose 5-phosphate (R01056, EC 5.3.1.6). Catalysed by ribose 5-phosphate isomerase B: rpiB (J4558_04545), rpiB (J4558_11225), rpiB (J4558_12190).
Oxaloacetate => (S)-Malate. (S)-Malate + NAD+ <=> Oxaloacetate + NADH + H+ (R00342, EC 1.1.1.37). Catalysed by malate dehydrogenase: J4558_09355.
Oxaloacetate => Phosphoenolpyruvate. ATP + Oxaloacetate <=> ADP + Phosphoenolpyruvate + CO2 (R00341, EC 4.1.1.49). Catalysed by phosphoenolpyruvate carboxykinase (ATP): pckA (J4558_12575), J4558_21140.
(S)-Malate <=> Pyruvate + CO2. (S)-Malate + NADP+ <=> Pyruvate + CO2 + NADPH + H+ (R00216, EC 1.1.1.40). Catalysed by malate dehydrogenase (oxaloacetate-decarboxylating)(NADP+): J4558_10515.

## Modules complete in this genome
CAM (Crassulacean acid metabolism), light (M00169)
